A KEGG organism pathway
Organism: Francisella philomiragia GA01-2801 (Prokaryotes > Bacteria > other Gammaproteobacteria > Francisella)
The steps and any description are KEGG's general ones. This genome's genes are matched to them by orthology.

[Reactions]
3-Oxo-OPC8-CoA => OPC6-CoA. OPC6-CoA + Acetyl-CoA <=> CoA + 3-Oxo-OPC8-CoA (R07891, EC 2.3.1.16). Catalysed by acetyl-CoA acyltransferase: LA02_854.
3-Oxo-OPC6-CoA => OPC4-CoA. OPC4-CoA + Acetyl-CoA <=> CoA + 3-Oxo-OPC6-CoA (R07895, EC 2.3.1.16). Catalysed by acetyl-CoA acyltransferase: LA02_854.
3-Oxo-OPC4-CoA => (+)-7-Isojasmonic acid CoA. (+)-7-Isojasmonic acid CoA + Acetyl-CoA <=> CoA + 3-Oxo-OPC4-CoA (R07899, EC 2.3.1.16). Catalysed by acetyl-CoA acyltransferase: LA02_854.

Name of this pathway: alpha-Linolenic acid metabolism - Francisella philomiragia GA01-2801
KEGG pathway fpj00592
Class: Metabolism > Lipid metabolism
